One subsystem of Lactobacillus salivarius strain gul2 (Tjmoutinho/Lactobacillus), a genome-scale metabolic model of Ligilactobacillus salivarius: 8 reactions and 12 genes.
The model file names no subsystems; reactions are grouped by the subsystem or pathway that their identifiers have in BiGG, VMH, KEGG or MetaCyc, so a group may be only a fragment of its pathway.

reaction | equation | compartment | EC | gene rule | PMID
(R)-Lactate:ferricytochrome-c 2-oxidoreductase | 2 Cytochrome c3+ + D-Lactate ⇌ Pyruvate + 2 H+ + 2 Cytochrome c2+ | cytosol | 1.1.2.4 | 1624__SBML_DOT8SBML_DOT__peg_._1493 or 1624__SBML_DOT8SBML_DOT__peg_._1850 | -
Pyruvate:oxygen 2-oxidoreductase (phosphorylating) | O2 + Phosphate + Pyruvate + H+ → CO2 + H2O2 + Acetylphosphate | cytosol | 1.2.3.3 | 1624__SBML_DOT8SBML_DOT__peg_._1253 or 1624__SBML_DOT8SBML_DOT__peg_._858 | -
Acetyl phosphate phosphohydrolase | H2O + Acetylphosphate → Phosphate + Acetate + H+ | cytosol | 3.6.1.7 | 1624__SBML_DOT8SBML_DOT__peg_._87 | -
(R)-Lactate:NAD+ oxidoreductase | NAD + D-Lactate ⇌ NADH + Pyruvate + H+ | cytosol | 1.1.1.28 | (1624__SBML_DOT8SBML_DOT__peg_._1493 or 1624__SBML_DOT8SBML_DOT__peg_._1850) or (1624__SBML_DOT8SBML_DOT__peg_._1493 or 1624__SBML_DOT8SBML_DOT__peg_._1850) | -
(S)-Lactate:ferricytochrome-c 2-oxidoreductase | 2 Cytochrome c3+ + L-Lactate ⇌ Pyruvate + 2 H+ + 2 Cytochrome c2+ | cytosol | 1.1.2.3 | 1624__SBML_DOT8SBML_DOT__peg_._1076 or 1624__SBML_DOT8SBML_DOT__peg_._212 or 1624__SBML_DOT8SBML_DOT__peg_._848 | -
Acetyl-CoA:formate C-acetyltransferase | Acetyl-CoA + Formate ⇌ CoA + Pyruvate | cytosol | 2.3.1.54 | 1624__SBML_DOT8SBML_DOT__peg_._1471 or 1624__SBML_DOT8SBML_DOT__peg_._1470 | -
oxaloacetate carboxy-lyase (pyruvate-forming) | Oxaloacetate + H+ → CO2 + Pyruvate | cytosol | 1.1.1.38, 1.1.1.40, 4.1.1.112 | 1624__SBML_DOT8SBML_DOT__peg_._246 | -
(S)-malate:NAD+ oxidoreductase (decarboxylating) | NAD + L-Malate → NADH + CO2 + Pyruvate | cytosol | 1.1.1.38, 1.1.1.39 | 1624__SBML_DOT8SBML_DOT__peg_._789 | -

Genes: 1624__SBML_DOT8SBML_DOT__peg_._1253, 1624__SBML_DOT8SBML_DOT__peg_._858, 1624__SBML_DOT8SBML_DOT__peg_._1493, 1624__SBML_DOT8SBML_DOT__peg_._1850, 1624__SBML_DOT8SBML_DOT__peg_._246, 1624__SBML_DOT8SBML_DOT__peg_._1076, 1624__SBML_DOT8SBML_DOT__peg_._212, 1624__SBML_DOT8SBML_DOT__peg_._848, 1624__SBML_DOT8SBML_DOT__peg_._789, 1624__SBML_DOT8SBML_DOT__peg_._87, 1624__SBML_DOT8SBML_DOT__peg_._1471, 1624__SBML_DOT8SBML_DOT__peg_._1470

Subsystem: Pyruvate metabolism